# De Novo Triacylglycerol Biosynthesis TG(20:2(11Z,14Z)/18:1(11Z)/22:4(7Z,10Z,13Z,16Z)) (PW142739)

Organism: Mus musculus
Category: Metabolic
Propagated by homology from PW035490

## Summary
A triglyceride (TG, triacylglycerol, TAG, or triacylglyceride) is an ester derived from glycerol and three fatty acids. Triglycerides are the main constituents of body fat in humans and other animals, as well as vegetable fat. They are also present in the blood to enable the bidirectional transference of adipose fat and blood glucose from the liver, and are a major component of human skin oils. (Wikipedia) De novo biosynthesis of triglycerides is also known as the phosphatidic acid pathway, and it is mainly associated with the liver and adipose tissue. All membrane-localized enzymes are coloured dark green in the image. First, dihydroxyacetone phosphate (or glycerone phosphate) from glycolysis is used by the cytosolic enzyme glycerol-3-phosphate dehydrogenase [NAD(+)] to synthesize sn-glycerol 3-phosphate. Second, the mitochondrial outer membrane enzyme glycerol-3-phosphate acyltransferase esterifies an acyl-group to the sn-1 position of sn-glycerol 3-phosphate to form 1-acyl-sn-glycerol 3-phosphate (lysophosphatidic acid or LPA). The next three steps are localized to the endoplasmic reticulum membrane. The enzyme 1-acyl-sn-glycerol-3-phosphate acyltransferase converts LPA into phosphatidic acid (1,2-diacyl-sn-glycerol 3-phosphate) by esterifying an acyl-group to the sn-2 position of the glycerol backbone. Next, magnesium-dependent phosphatidate phosphatase catalyzes the conversion of phosphatidic acid into diacylglycerol. Last, the enzyme diacylglycerol O-acyltransferase synthesizes triacylglycerol from diacylglycerol and a fatty acyl-CoA.

## Proteins
Glycerol-3-phosphate dehydrogenase [NAD(+)], cytoplasmic (Gpd1, P13707); Glycerol-3-phosphate dehydrogenase [NAD(+)], cytoplasmic (Gpd1, Q5DTS5); Glycerol-3-phosphate acyltransferase; 1-acyl-sn-glycerol-3-phosphate acyltransferase

## Genes in the diagram
Gpam, Agpat1, Lpin1, Dgat1

## Metabolites
Adrenoyl-CoA; cis-Vaccenoyl-CoA; Coenzyme A; DG(20:2(11Z,14Z)/18:1(11Z)/0:0); Dihydroxyacetone phosphate; Eicosadienoyl-CoA; Glycerol 3-phosphate; Hydrogen Ion; LysoPA(20:2(11Z,14Z)/0:0); NAD; NADH; PA(20:2(11Z,14Z)/18:1(11Z)); Phosphate; TG(20:2(11Z,14Z)/18:1(11Z)/22:4(7Z,10Z,13Z,16Z)); Water

## Reactions among these elements
1. Dihydroxyacetone phosphate + NADH => Glycerol 3-phosphate + NAD; enzyme: Glycerol-3-phosphate dehydrogenase [NAD(+)], cytoplasmic (Gpd1)
2. Eicosadienoyl-CoA + Glycerol 3-phosphate => Coenzyme A + LysoPA(20:2(11Z,14Z)/0:0); enzyme: Glycerol-3-phosphate acyltransferase (Gpam)
3. LysoPA(20:2(11Z,14Z)/0:0) + cis-Vaccenoyl-CoA => Coenzyme A + PA(20:2(11Z,14Z)/18:1(11Z)); enzyme: 1-Acyl-sn-glycerol-3-phosphate acyltransferase
4. PA(20:2(11Z,14Z)/18:1(11Z)) + Water => DG(20:2(11Z,14Z)/18:1(11Z)/0:0) + Phosphate; enzyme: Phosphatidate phosphatase
5. DG(20:2(11Z,14Z)/18:1(11Z)/0:0) + Adrenoyl-CoA => TG(20:2(11Z,14Z)/18:1(11Z)/22:4(7Z,10Z,13Z,16Z)) + Coenzyme A; enzyme: Diacylglycerol O-acyltransferase